SRR9206214.asm1 (Gibbons-Lab/2021_microbiome_course_data): Iron uptake and metabolism
Organism: an organism or community that the file does not name
8 reactions and 3 genes.
The model file names no subsystems; reactions are grouped by the subsystem or pathway that their identifiers have in BiGG, VMH, KEGG or MetaCyc, so a group may be only a fragment of its pathway.

- Carboxymycobactin T (R=8 carbon, final carbon is carboxyl group) [cytosol] + H+ [periplasm] → Carboxymycobactin T (R=8 carbon, final carbon is carboxyl group) [periplasm] + H+ [cytosol]. Carboxymycobactin secretion  to periplasm, no gene assigned.
- Carboxymycobactin T (R=8 carbon, final carbon is carboxyl group) [periplasm] + H+ [periplasm] → Carboxymycobactin T (R=8 carbon, final carbon is carboxyl group) [extracellular space] + H+ [cytosol]. Carboxymycobactin secretion  to extracellular, no gene assigned.
- ATP [cytosol] + Fe(III)dicitrate [periplasm] + H2O [cytosol] → ADP [cytosol] + Fe(III)dicitrate [cytosol] + H+ [cytosol] + Phosphate [cytosol]. Iron transport from ferric dicitrate via ABC system  periplasm, encoded by k141_36_6 and k141_37_73.
- 2 Citrate + Iron (Fe3+) ⇌ Fe(III)dicitrate in the cytosol. Ferric dicitrate chelation, spontaneous (no gene).
- Ferrypyoverdine P putida KT2440 specific [extracellular space] + H+ [periplasm] → Ferrypyoverdine P putida KT2440 specific [periplasm] + H+ [cytosol]. Ferrypioverdine  Pputida specific  Ton dependent transport, no gene assigned.
- 2 Ferrypyoverdine P putida KT2440 specific + Reduced pyrroloquinoline-quinone ⇌ 2 Fe2+ + 2 H+ + Pyrroloquinoline-quinone + 2 Pyoverdine P putida specific in the periplasm. Ferrypyoverdine  dissociation reduction  Pputida specific, no gene assigned.
- ATP [cytosol] + H2O [cytosol] + Pyoverdine P putida specific [periplasm] → ADP [cytosol] + H+ [cytosol] + Phosphate [cytosol] + Pyoverdine P putida specific [extracellular space]. Pyoverdine export system, encoded by k141_62_114.
- Iron (Fe3+) + Pyoverdine P putida specific ⇌ Ferrypyoverdine P putida KT2440 specific in the extracellular space. Ferripyoverdine complex formation  P putida KT2440 specific, spontaneous (no gene).

Genes: k141_36_6, k141_37_73, k141_62_114